Drug metabolism - other enzymes in an organism or community that the file does not name
Subsystem of Community_model_SEED_model (cshenry/fba_tools), a genome-scale metabolic model of an organism or community that the file does not name. It holds 6 reactions and 12 genes.
The model file names no subsystems; reactions are grouped by the subsystem or pathway that their identifiers have in BiGG, VMH, KEGG or MetaCyc, so a group may be only a fragment of its pathway.

1. 5 6 dihydro 5 fluorouracil amidohydrolase c1, EC 3.5.2.2
   H2O + 5-Fluorodihydrouracil ⇌ H+ + 2-Fluoro-3-ureidopropionic acid  (cytosol_1)
   Genes: CCESR16_IDBA.bin.002.genome.CDS.4191 or CCESR16_IDBA.bin.002.genome.CDS.760

2. 5 fluorouridine monophosphate diphosphate phospho alpha D ribosyl transferase c1, EC 2.4.2.10
   PRPP + 5-FU ⇌ PPi + 5-Fluorouridine monophosphate  (cytosol_1)
   Genes: CCESR16_IDBA.bin.002.genome.CDS.1229

3. 5 deoxy 5 fluorocytidine aminohydrolase c1, EC 3.5.4.5
   H2O + H+ + 5'-Deoxy-5-fluorocytidine ⇌ NH3 + Doxifluridine  (cytosol_1)
   Genes: CCESR16_IDBA.bin.002.genome.CDS.1713

4. 5 6 dihydro 5 fluorouracil amidohydrolase c2, EC 3.5.2.2
   H2O + 5-Fluorodihydrouracil ⇌ H+ + 2-Fluoro-3-ureidopropionic acid  (cytosol_2)
   Genes: CCESR16_IDBA.bin.001.genome.CDS.3537 or CCESR16_IDBA.bin.001.genome.CDS.6568 or CCESR16_IDBA.bin.001.genome.CDS.1285 or CCESR16_IDBA.bin.001.genome.CDS.1289 or CCESR16_IDBA.bin.001.genome.CDS.6471 or CCESR16_IDBA.bin.001.genome.CDS.2823

5. 5 fluorouridine monophosphate diphosphate phospho alpha D ribosyl transferase c2, EC 2.4.2.10
   PRPP + 5-FU ⇌ PPi + 5-Fluorouridine monophosphate  (cytosol_2)
   Genes: CCESR16_IDBA.bin.001.genome.CDS.750

6. 5 deoxy 5 fluorocytidine aminohydrolase c2, EC 3.5.4.5
   H2O + H+ + 5'-Deoxy-5-fluorocytidine ⇌ NH3 + Doxifluridine  (cytosol_2)
   Genes: CCESR16_IDBA.bin.001.genome.CDS.236

Genes: CCESR16_IDBA.bin.002.genome.CDS.4191, CCESR16_IDBA.bin.002.genome.CDS.760, CCESR16_IDBA.bin.002.genome.CDS.1229, CCESR16_IDBA.bin.002.genome.CDS.1713, CCESR16_IDBA.bin.001.genome.CDS.3537, CCESR16_IDBA.bin.001.genome.CDS.6568, CCESR16_IDBA.bin.001.genome.CDS.1285, CCESR16_IDBA.bin.001.genome.CDS.1289, CCESR16_IDBA.bin.001.genome.CDS.6471, CCESR16_IDBA.bin.001.genome.CDS.2823, CCESR16_IDBA.bin.001.genome.CDS.750, CCESR16_IDBA.bin.001.genome.CDS.236